bin_084 (David-Lee86/min-com-choc): peptidoglycan biosynthesis I (meso-diaminopimelate containing)
Organism: an organism or community that the file does not name
3 reactions and 2 genes.

- UDP-N-acetyl-α-D-muramoyl-L-alanyl-γ-D-glutamyl-meso-2,6-diaminopimeloyl-D-alanyl-D-alanine + di-trans,octa-cis-undecaprenyl phosphate -> Und-PP-Mur2Ac-L-Ala-γ-D-Glu-DAP-D-Ala-D-Ala + UMP in the cytosol. UDP-N-acetylmuramoyl-L-alanyl-D-glutamyl-meso-2,6-diaminopimelyl-D-alanyl-D-alanine:undecaprenyl-phosphate transferase, encoded by bin_084_contig2_345254_346105_+.
- Und-PP-Mur2Ac-L-Ala-γ-D-Glu-DAP-D-Ala-D-Ala + UDP-N-acetyl-α-D-glucosamine -> H+ + β-D-GlcNAc-(1→4)-Mur2Ac(oyl-L-Ala-γ-D-Glu-DAP-D-Ala-D-Ala)-PP-Und + UDP in the cytosol. UDP-N-acetyl-D-glucosamine:N-acetylmuramoyl-L-alanyl-D-glutamyl-meso-2,6-diaminopimelyl-D-alanyl-D-alanine-diphosphoundecaprenol 4-β-N-acetylglucosaminlytransferase, encoded by bin_084_contig2_348645_349703_+.
- β-D-GlcNAc-(1→4)-Mur2Ac(oyl-L-Ala-γ-D-Glu-DAP-D-Ala-D-Ala)-PP-Und [cytosol] + H+ [extracellular] -> β-D-GlcNAc-(1→4)-Mur2Ac(oyl-L-Ala-γ-D-Glu-DAP-D-Ala-D-Ala)-PP-Und [extracellular] + H+ [cytosol]. lipid II flippase, no gene assigned.

Genes: bin_084_contig2_348645_349703_+, bin_084_contig2_345254_346105_+